Metabolic pathways - Acinetobacter sp. A1-4-2 (part 3 of 3)
KEGG pathway acaz01100
Organism: Acinetobacter sp. A1-4-2 (Prokaryotes > Bacteria > other Gammaproteobacteria > Acinetobacter)
The steps and any description are KEGG's general ones. This genome's genes are matched to them by orthology.
Only part of this genome's gene assignments is listed here.

[Further reactions]
* sn-Glycerol 3-phosphate <=> 1-Acyl-sn-glycerol 3-phosphate. sn-Glycerol 3-phosphate + Acyl-CoA <=> 1-Acyl-sn-glycerol 3-phosphate + CoA (R00851, EC 2.3.1.15). Catalysed by glycerol-3-phosphate O-acyltransferase: plsB (ABJ384_01880), plsB (ABJ384_07380).
* (S)-1-Pyrroline-5-carboxylate <=> L-Proline. L-Proline + NAD+ <=> (S)-1-Pyrroline-5-carboxylate + NADH + H+ (R01248, EC 1.5.1.2). Catalysed by pyrroline-5-carboxylate reductase: proC.
* 4-Aminobutanoate <=> Succinate semialdehyde. 4-Aminobutanoate + 2-Oxoglutarate <=> Succinate semialdehyde + L-Glutamate (R01648, EC 2.6.1.19). Catalysed by 4-aminobutyrate aminotransferase: gabT (ABJ384_03740).
* Phosphatidylserine <=> Phosphatidylethanolamine. Phosphatidylserine <=> Phosphatidylethanolamine + CO2 (R02055, EC 4.1.1.65). Catalysed by phosphatidylserine decarboxylase: asd (ABJ384_00355).
* L-Arogenate <=> L-Phenylalanine. L-Arogenate <=> L-Phenylalanine + H2O + CO2 (R00691, EC 4.2.1.51). Catalysed by chorismate mutase / prephenate dehydratase: pheA.
* O-Acetyl-L-serine + Hydrogen sulfide <=> L-Cysteine. O-Acetyl-L-serine + Hydrogen sulfide <=> L-Cysteine + Acetate (R00897, EC 2.5.1.47). Catalysed by cysteine synthase: cysK (ABJ384_07385).
* Nitrite <=> Ammonia. Ammonia + 3 NAD+ + 2 H2O <=> Nitrite + 3 NADH + 3 H+ (R00787, EC 1.7.1.4). Catalysed by nitrite reductase [NAD(P)H] large subunit: nirD (ABJ384_06115).
* Nitrite <=> Ammonia. Ammonia + 3 NADP+ + 2 H2O <=> Nitrite + 3 NADPH + 3 H+ (R00789, EC 1.7.1.4). Catalysed by nitrite reductase [NAD(P)H] large subunit: nirD.
* UDP-N-acetyl-alpha-D-glucosamine <=> UDP-N-acetyl-D-mannosamine (R00420, EC 5.1.3.14). Catalysed by UDP-N-acetylglucosamine 2-epimerase (non-hydrolysing): wecB (ABJ384_14230).
* Ubiquinone + NADH + H+ => Ubiquinol + NAD+. Ubiquinone + NADH + H+ + 4 H+ <=> Ubiquinol + NAD+ + 4 H+ (R11945, EC 7.1.1.2). Catalysed by NADH-quinone oxidoreductase subunit A: ndhC (ABJ384_03460); NADH-quinone oxidoreductase subunit E: nuoE (ABJ384_03475); NADH-quinone oxidoreductase subunit F: nuoF (ABJ384_03480); NADH-quinone oxidoreductase subunit H: nuoH (ABJ384_03490); NADH-quinone oxidoreductase subunit I: nuoI (ABJ384_03495); NADH-quinone oxidoreductase subunit J: nuoJ (ABJ384_03500); NADH-quinone oxidoreductase subunit K: nuoK (ABJ384_03505); NADH-quinone oxidoreductase subunit L: nuoL (ABJ384_03510); NADH-quinone oxidoreductase subunit M: nuoM (ABJ384_03515); NADH-quinone oxidoreductase subunit N: nuoN (ABJ384_03520).
* 2-Oxoadipate <=> Glutaryl-CoA. 2-Oxoadipate + CoA + NAD+ <=> Glutaryl-CoA + CO2 + NADH + H+ (R01933, EC 1.2.1.-). Catalysed by 2-oxoglutarate dehydrogenase E2 component (dihydrolipoamide succinyltransferase): odhB (ABJ384_10765).
* Retinol <=> Retinal. Retinol + NAD+ <=> Retinal + NADH + H+ (R02124, EC 1.1.1.1). Catalysed by alcohol dehydrogenase: ABJ384_11000.
* Pantetheine 4'-phosphate <=> Dephospho-CoA. Dephospho-CoA + H2O <=> Pantetheine 4'-phosphate + AMP (R03036, EC 3.6.1.9). Catalysed by nucleoside triphosphate diphosphatase: mazG (ABJ384_12400).
* (S)-3-Hydroxybutanoyl-CoA <=> (R)-3-Hydroxybutanoyl-CoA (R03276, EC 5.1.2.3). Catalysed by 3-hydroxyacyl-CoA dehydrogenase / enoyl-CoA hydratase / 3-hydroxybutyryl-CoA epimerase / enoyl-CoA isomerase: fadB.
* 3-Oxopropanoate <=> beta-Alanine. beta-Alanine + 2-Oxoglutarate <=> 3-Oxopropanoate + L-Glutamate (R00908, EC 2.6.1.19). Catalysed by 4-aminobutyrate aminotransferase: gabT.
* Propanoyl-CoA <=> Propanoyl phosphate. Propanoyl-CoA + Orthophosphate <=> Propanoyl phosphate + CoA (R00921, EC 2.3.1.8). Catalysed by phosphate acetyltransferase: pta.
* Propanoyl-CoA <=> 2-Methylacetoacetyl-CoA. Propanoyl-CoA + Acetyl-CoA <=> CoA + 2-Methylacetoacetyl-CoA (R00927, EC 2.3.1.16). Catalysed by acetyl-CoA acyltransferase: fadA.
* Fumarate <=> L-Aspartate. L-Aspartate <=> Fumarate + Ammonia (R00490, EC 4.3.1.1). Catalysed by aspartate ammonia-lyase: aspA (ABJ384_06595).
* L-Glutamate <=> L-Glutamine. L-Glutamine + H2O <=> L-Glutamate + Ammonia (R00256, EC 6.3.5.5). Catalysed by carbamoyl-phosphate synthase large subunit: carB; carbamoyl-phosphate synthase small subunit: carA.
* L-Glutamate <=> D-Glutamate (R00260, EC 5.1.1.3). Catalysed by glutamate racemase: murI (ABJ384_13115).
* 2-Oxoglutarate <=> L-Glutamate. 2 L-Glutamate + NADP+ <=> L-Glutamine + 2-Oxoglutarate + NADPH + H+ (R00114, EC 1.4.1.13). Catalysed by glutamate synthase (NADPH) large chain: gltB; glutamate synthase (NADPH) small chain: ABJ384_01505.
* L-Glutamate <=> (S)-1-Pyrroline-5-carboxylate. (S)-1-Pyrroline-5-carboxylate + NAD+ + 2 H2O <=> L-Glutamate + NADH + H+ (R00707, EC 1.2.1.88). Catalysed by RHH-type transcriptional regulator, proline utilization regulon repressor / proline dehydrogenase / delta 1-pyrroline-5-carboxylate dehydrogenase: putA.
* L-erythro-4-Hydroxyglutamate <=> L-1-Pyrroline-3-hydroxy-5-carboxylate. L-1-Pyrroline-3-hydroxy-5-carboxylate + NAD+ + 2 H2O <=> L-erythro-4-Hydroxyglutamate + NADH + H+ (R04444, EC 1.2.1.88). Catalysed by RHH-type transcriptional regulator, proline utilization regulon repressor / proline dehydrogenase / delta 1-pyrroline-5-carboxylate dehydrogenase: putA.
* L-erythro-4-Hydroxyglutamate <=> L-1-Pyrroline-3-hydroxy-5-carboxylate. L-1-Pyrroline-3-hydroxy-5-carboxylate + NADP+ + 2 H2O <=> L-erythro-4-Hydroxyglutamate + NADPH + H+ (R04445, EC 1.2.1.88). Catalysed by RHH-type transcriptional regulator, proline utilization regulon repressor / proline dehydrogenase / delta 1-pyrroline-5-carboxylate dehydrogenase: putA.
* L-erythro-4-Hydroxyglutamate <=> L-4-Hydroxyglutamate semialdehyde. L-erythro-4-Hydroxyglutamate + NADH + H+ <=> L-4-Hydroxyglutamate semialdehyde + NAD+ + H2O (R05051, EC 1.2.1.88). Catalysed by RHH-type transcriptional regulator, proline utilization regulon repressor / proline dehydrogenase / delta 1-pyrroline-5-carboxylate dehydrogenase: putA.
* Pyruvate <=> (S)-Lactate. (S)-Lactate + 2 Ferricytochrome c <=> Pyruvate + 2 Ferrocytochrome c + 2 H+ (R00196, EC 1.1.2.3). Catalysed by L-lactate dehydrogenase (cytochrome): lldD (ABJ384_10255).
* Pyruvate <=> Acetyl-CoA. Pyruvate + CoA + NAD+ <=> Acetyl-CoA + CO2 + NADH + H+ (R00209, EC 1.2.1.104). Catalysed by pyruvate dehydrogenase E1 component: aceE (ABJ384_00545).
* Pyruvate <=> (R)-Lactate. (R)-Lactate + NAD+ <=> Pyruvate + NADH + H+ (R00704, EC 1.1.1.28). Catalysed by D-lactate dehydrogenase (quinone): dld (ABJ384_10250).
* Pyruvate <=> (R)-Lactate. (R)-Lactate + Quinone <=> Pyruvate + Hydroquinone (R11591, EC 1.1.5.12). Catalysed by D-lactate dehydrogenase (quinone): dld.
* 2-Oxoglutarate <=> Succinyl-CoA. 2-Oxoglutarate + CoA + NAD+ <=> Succinyl-CoA + CO2 + NADH + H+ (R08549, EC 1.2.1.105). Catalysed by 2-oxoglutarate dehydrogenase E2 component (dihydrolipoamide succinyltransferase): odhB.
* Succinate semialdehyde <=> 2,4-Dihydroxyhept-2-enedioate. Succinate semialdehyde + Pyruvate <=> 2,4-Dihydroxyhept-2-enedioate (R01647, EC 4.1.2.52). Catalysed by 4-hydroxy-2-oxoheptanedioate aldolase: hpaI (ABJ384_06525).
* 2-Methylprop-2-enoyl-CoA <=> (S)-3-Hydroxyisobutyryl-CoA. 2-Methylprop-2-enoyl-CoA + H2O <=> (S)-3-Hydroxyisobutyryl-CoA (R04224, EC 4.2.1.17). Catalysed by 3-hydroxyacyl-CoA dehydrogenase / enoyl-CoA hydratase / 3-hydroxybutyryl-CoA epimerase / enoyl-CoA isomerase: fadB.
* (S)-Methylmalonate semialdehyde <=> Propanoyl-CoA. (S)-Methylmalonate semialdehyde + CoA + NAD+ <=> Propanoyl-CoA + CO2 + NADH + H+ (R00935, EC 1.2.1.27). Catalysed by malonate-semialdehyde dehydrogenase (acetylating) / methylmalonate-semialdehyde dehydrogenase: ABJ384_15550.
* L-Phenylalanine <=> 2-Phenylacetamide. L-Phenylalanine + Oxygen <=> 2-Phenylacetamide + CO2 (R00698, EC 1.11.1.21). Catalysed by catalase-peroxidase: katG (ABJ384_12870).
* 4-Coumaryl alcohol <=> p-Hydroxyphenyl lignin (R04007, EC 1.11.1.21). Catalysed by catalase-peroxidase: katG.
* Coniferyl alcohol <=> Guaiacyl lignin (R02596, EC 1.11.1.21). Catalysed by catalase-peroxidase: katG.
* Sinapyl alcohol <=> Syringyl lignin (R03919, EC 1.11.1.21). Catalysed by catalase-peroxidase: katG.
* Itaconate <=> Itaconyl-CoA. ATP + Itaconate + CoA <=> ADP + Orthophosphate + Itaconyl-CoA (R02404, EC 6.2.1.5). Catalysed by succinyl-CoA synthetase alpha subunit: sucD; succinyl-CoA synthetase beta subunit: sucC.
* GTP <=> GMP. GTP + H2O <=> GMP + Diphosphate (R00426, EC 3.6.1.9). Catalysed by nucleoside triphosphate diphosphatase: mazG.
* Guanosine 3'-diphosphate 5'-triphosphate <=> Guanosine 3',5'-bis(diphosphate). Guanosine 3'-diphosphate 5'-triphosphate + H2O <=> Guanosine 3',5'-bis(diphosphate) + Orthophosphate (R03409, EC 3.6.1.11, 3.6.1.40). Catalysed by exopolyphosphatase / guanosine-5'-triphosphate,3'-diphosphate pyrophosphatase: ppx (ABJ384_12020).
* Guanine <=> GMP. GMP + Diphosphate <=> Guanine + 5-Phospho-alpha-D-ribose 1-diphosphate (R01229, EC 2.4.2.8). Catalysed by hypoxanthine phosphoribosyltransferase: hpt (ABJ384_14550).
* Xanthine <=> Xanthosine 5'-phosphate. Xanthosine 5'-phosphate + Diphosphate <=> Xanthine + 5-Phospho-alpha-D-ribose 1-diphosphate (R02142, EC 2.4.2.8). Catalysed by hypoxanthine phosphoribosyltransferase: hpt.
* Xanthosine 5'-phosphate <=> Xanthosine. Xanthosine 5'-phosphate + H2O <=> Xanthosine + Orthophosphate (R02719, EC 3.1.3.5). Catalysed by 5'/3'-nucleotidase: surE.
* dGTP <=> dGMP. dGTP + H2O <=> dGMP + Diphosphate (R01855, EC 3.6.1.-). Catalysed by XTP/dITP diphosphohydrolase: rdgB (ABJ384_12250).
* Deoxyguanosine <=> dGMP. dGMP + H2O <=> Deoxyguanosine + Orthophosphate (R01968, EC 3.1.3.5). Catalysed by 5'/3'-nucleotidase: surE.
* Tetrahydrofolate <=> 10-Formyltetrahydrofolate. 10-Formyltetrahydrofolate + H2O <=> Formate + Tetrahydrofolate (R00944, EC 3.5.1.10). Catalysed by formyltetrahydrofolate deformylase: purU (ABJ384_12620), purU (ABJ384_15370), purU (ABJ384_15390).
* Tetrahydrofolate <=> 10-Formyltetrahydrofolate. L-Methionyl-tRNA + 10-Formyltetrahydrofolate <=> Tetrahydrofolate + N-Formylmethionyl-tRNA (R03940, EC 2.1.2.9). Catalysed by methionyl-tRNA formyltransferase: fmt (ABJ384_14440).
* ATP <=> AMP. ATP + H2O <=> AMP + Diphosphate (R00087, EC 3.6.1.9). Catalysed by nucleoside triphosphate diphosphatase: mazG.
* 3',5'-Cyclic AMP <=> AMP. 3',5'-Cyclic AMP + H2O <=> AMP (R00191, EC 3.1.4.53). Catalysed by 3',5'-cyclic-AMP phosphodiesterase: cpdA (ABJ384_13480).
* dAMP <=> Deoxyadenosine. dAMP + H2O <=> Deoxyadenosine + Orthophosphate (R02088, EC 3.1.3.5). Catalysed by 5'/3'-nucleotidase: surE.
* Deoxyadenosine <=> Deoxyinosine. Deoxyadenosine + H2O <=> Deoxyinosine + Ammonia (R02556, EC 3.5.4.4). Catalysed by adenosine deaminase: add.
* Dimethyl sulfone <=> Methanesulfonic acid. Dimethyl sulfone + 2 Reduced FMN + 2 Oxygen <=> Methanesulfonic acid + Formaldehyde + 2 FMN + 2 H2O (R10203, EC 1.14.14.35). Catalysed by dimethylsulfone monooxygenase: sfnG (ABJ384_00650).
* Methanesulfonic acid <=> Sulfite. Methanesulfonic acid + Reduced FMN + Oxygen <=> FMN + Sulfite + H2O + Formaldehyde (R10206, EC 1.14.14.34, 1.14.14.5). Catalysed by alkanesulfonate monooxygenase: ssuD (ABJ384_00185).
* IMP <=> Hypoxanthine. IMP + Diphosphate <=> Hypoxanthine + 5-Phospho-alpha-D-ribose 1-diphosphate (R01132, EC 2.4.2.8). Catalysed by hypoxanthine phosphoribosyltransferase: hpt.
* 3-Methyl-2-oxobutanoic acid <=> L-Valine. L-Valine + Pyruvate <=> 3-Methyl-2-oxobutanoic acid + L-Alanine (R01215, EC 2.6.1.66). Catalysed by alanine-synthesizing transaminase: ABJ384_05515.
* CTP <=> CMP. CTP + H2O <=> CMP + Diphosphate (R00515, EC 3.6.1.9). Catalysed by nucleoside triphosphate diphosphatase: mazG.
* CMP <=> Cytidine. CMP + H2O <=> Cytidine + Orthophosphate (R00511, EC 3.1.3.5). Catalysed by 5'/3'-nucleotidase: surE.
* CDP <=> CMP. ATP + CMP <=> ADP + CDP (R00512, EC 2.7.4.25). Catalysed by CMP/dCMP kinase: cmk (ABJ384_08350).
* dCTP <=> dUTP. dCTP + H2O <=> dUTP + Ammonia (R02325, EC 3.5.4.13). Catalysed by dCTP deaminase: dcd (ABJ384_03800).
* dUDP <=> dUMP. ATP + dUMP <=> ADP + dUDP (R02098, EC 2.7.4.9). Catalysed by dTMP kinase: tmk.
* L-Serine <=> 5,10-Methylenetetrahydromethanopterin. L-Serine + 5,6,7,8-Tetrahydromethanopterin <=> 5,10-Methylenetetrahydromethanopterin + Glycine + H2O (R09099, EC 2.1.2.1). Catalysed by glycine hydroxymethyltransferase: glyA.
* Chitobiose <=> N-Acetyl-D-glucosamine. Chitobiose + H2O <=> 2 N-Acetyl-D-glucosamine (R00022, EC 3.2.1.52). Catalysed by beta-N-acetylhexosaminidase: nagZ (ABJ384_12140).
* Uroporphyrinogen I <=> Coproporphyrinogen I. Uroporphyrinogen I <=> Coproporphyrinogen I + 4 CO2 (R04972, EC 4.1.1.37). Catalysed by uroporphyrinogen decarboxylase: hemE.
* Heme <=> Heme O. Heme + H2O + trans,trans-Farnesyl diphosphate <=> Heme O + Diphosphate (R07411, EC 2.5.1.141). Catalysed by heme o synthase: cyoE (ABJ384_08080).
* Hydroxyproline <=> L-1-Pyrroline-3-hydroxy-5-carboxylate. Hydroxyproline + NAD+ <=> L-1-Pyrroline-3-hydroxy-5-carboxylate + NADH + H+ (R03291, EC 1.5.1.2). Catalysed by pyrroline-5-carboxylate reductase: proC.
* Hydroxyproline <=> L-1-Pyrroline-3-hydroxy-5-carboxylate. Hydroxyproline + NADP+ <=> L-1-Pyrroline-3-hydroxy-5-carboxylate + NADPH + H+ (R03293, EC 1.5.1.2). Catalysed by pyrroline-5-carboxylate reductase: proC.
* UMP <=> UTP. UTP + H2O <=> UMP + Diphosphate (R00662, EC 3.6.1.9). Catalysed by nucleoside triphosphate diphosphatase: mazG.
* UMP <=> Uridine. UMP + H2O <=> Uridine + Orthophosphate (R00963, EC 3.1.3.5). Catalysed by 5'/3'-nucleotidase: surE.
* UMP <=> Uracil. UMP + Diphosphate <=> Uracil + 5-Phospho-alpha-D-ribose 1-diphosphate (R00966, EC 2.4.2.9). Catalysed by uracil phosphoribosyltransferase: upp (ABJ384_03525).
* 2-Polyprenyl-6-methoxyphenol <=> 2-Polyprenyl-6-methoxy-1,4-benzoquinone. 2-Polyprenyl-6-methoxyphenol + Oxygen <=> 2-Polyprenyl-6-methoxy-1,4-benzoquinone + H2O (R08773, EC 1.14.13.-). Catalysed by 2-octaprenyl-6-methoxyphenol hydroxylase: ubiH.
* Links Ubiquinol and Ubiquinone. 2 Ubiquinol + Oxygen + 4 H+ <=> 2 Ubiquinone + 2 H2O + 4 H+ (R11325, EC 7.1.1.7). Catalysed by cytochrome bd ubiquinol oxidase subunit I: ABJ384_04540.
* Links Ubiquinol and Ubiquinone. 2 Ubiquinol + Oxygen + 8 H+ <=> 2 Ubiquinone + 2 H2O + 8 H+ (R11335, EC 7.1.1.3). Catalysed by cytochrome o ubiquinol oxidase subunit I: cyoB (ABJ384_08065).
* UDP-N-acetylmuramoyl-L-alanyl-gamma-D-glutamyl-meso-2,6-diaminopimelate <=> UDP-N-acetylmuramoyl-L-alanyl-D-glutamyl-6-carboxy-L-lysyl-D-alanyl-D-alanine. ATP + UDP-N-acetylmuramoyl-L-alanyl-gamma-D-glutamyl-meso-2,6-diaminopimelate + D-Alanyl-D-alanine <=> ADP + Orthophosphate + UDP-N-acetylmuramoyl-L-alanyl-D-glutamyl-6-carboxy-L-lysyl-D-alanyl-D-alanine (R04617, EC 6.3.2.10). Catalysed by UDP-N-acetylmuramoyl-tripeptide--D-alanyl-D-alanine ligase: murF (ABJ384_01440).
* Undecaprenyl-diphospho-N-acetylmuramoyl-L-alanyl-D-glutamyl-meso-2,6-diaminopimeloyl-D-alanyl-D-alanine <=> Undecaprenyl-diphospho-N-acetylmuramoyl-(N-acetylglucosamine)-L-alanyl-D-glutamyl-meso-2,6-diaminopimeloyl-D-alanyl-D-alanine. Undecaprenyl-diphospho-N-acetylmuramoyl-L-alanyl-D-glutamyl-meso-2,6-diaminopimeloyl-D-alanyl-D-alanine + UDP-N-acetyl-alpha-D-glucosamine <=> Undecaprenyl-diphospho-N-acetylmuramoyl-(N-acetylglucosamine)-L-alanyl-D-glutamyl-meso-2,6-diaminopimeloyl-D-alanyl-D-alanine + UDP (R05032, EC 2.4.1.227). Catalysed by UDP-N-acetylglucosamine--N-acetylmuramyl-(pentapeptide) pyrophosphoryl-undecaprenol N-acetylglucosamine transferase: murG (ABJ384_00500).
* UDP-glucose <=> D-Glucose 1-phosphate. UDP-glucose + H2O <=> UMP + D-Glucose 1-phosphate (R00287, EC 3.6.1.9). Catalysed by nucleoside triphosphate diphosphatase: mazG.
* alpha,alpha'-Trehalose 6-phosphate <=> alpha,alpha-Trehalose. alpha,alpha'-Trehalose 6-phosphate + H2O <=> alpha,alpha-Trehalose + Orthophosphate (R02778, EC 3.1.3.12). Catalysed by trehalose 6-phosphate phosphatase: otsB (ABJ384_07440).
* Toluate <=> cis-1,2-Dihydroxy-4-methylcyclohexa-3,5-diene-1-carboxylate. Toluate + Oxygen + NADPH + H+ <=> cis-1,2-Dihydroxy-4-methylcyclohexa-3,5-diene-1-carboxylate + NADP+ (R05291, EC 1.14.12.-). Catalysed by benzoate/toluate 1,2-dioxygenase subunit alpha: benA; benzoate/toluate 1,2-dioxygenase subunit beta: benB; benzoate/toluate 1,2-dioxygenase reductase component: benC.
* cis-1,2-Dihydroxy-4-methylcyclohexa-3,5-diene-1-carboxylate <=> 4-Methylcatechol. cis-1,2-Dihydroxy-4-methylcyclohexa-3,5-diene-1-carboxylate + NADP+ <=> 4-Methylcatechol + CO2 + NADPH + H+ (R05293, EC 1.3.1.67). Catalysed by dihydroxycyclohexadiene carboxylate dehydrogenase: benD.
* 3-Oxoadipyl-CoA <=> 3-Oxoadipate. Succinyl-CoA + 3-Oxoadipate <=> Succinate + 3-Oxoadipyl-CoA (R02990, EC 2.8.3.6). Catalysed by 3-oxoadipate CoA-transferase, alpha subunit: ABJ384_05285.
* 3-Hydroxyanthranilate <=> Cinnavalininate. 2 3-Hydroxyanthranilate + 4 Oxygen <=> Cinnavalininate + 2 Superoxide + 2 Hydrogen peroxide + 2 H+ (R02670, EC 1.11.1.21, 1.11.1.6). Catalysed by catalase: katE (ABJ384_07805); catalase-peroxidase: katG.
* Nicotinate D-ribonucleotide <=> Nicotinate. Nicotinate D-ribonucleotide + Diphosphate + ADP + Orthophosphate <=> Nicotinate + 5-Phospho-alpha-D-ribose 1-diphosphate + ATP + H2O + H+ (R01724, EC 6.3.4.21). Catalysed by nicotinate phosphoribosyltransferase: pncB (ABJ384_00345).
* Nicotinate <=> Nicotinamide. Nicotinamide + H2O <=> Nicotinate + Ammonia (R01268, EC 3.5.1.19). Catalysed by nicotinamidase/pyrazinamidase: pncA (ABJ384_00310).
* Nicotinate D-ribonucleotide <=> Deamino-NAD+. Deamino-NAD+ + H2O <=> AMP + Nicotinate D-ribonucleotide (R03004, EC 3.6.1.22, 3.6.1.9). Catalysed by NAD+ diphosphatase: nudC (ABJ384_10365), nudC (ABJ384_15205); nucleoside triphosphate diphosphatase: mazG.
* Nicotinate D-ribonucleotide <=> Nicotinate D-ribonucleoside. Nicotinate D-ribonucleotide + H2O <=> Nicotinate D-ribonucleoside + Orthophosphate (R03346, EC 3.1.3.5). Catalysed by 5'/3'-nucleotidase: surE.
* NAD+ <=> NADP+. NADPH + NAD+ + H+ <=> NADP+ + NADH + H+ (R13176, EC 7.1.1.1). Catalysed by proton-translocating NAD(P)+ transhydrogenase subunit beta: ABJ384_02510.
* dCDP <=> dCMP. ATP + dCMP <=> ADP + dCDP (R01665, EC 2.7.4.25). Catalysed by CMP/dCMP kinase: cmk.
* L-Alanine <=> D-Alanine (R00401, EC 5.1.1.1). Catalysed by alanine racemase: alr (ABJ384_08105), alr (ABJ384_11560).
* (1R,6S)-1,6-Dihydroxycyclohexa-2,4-diene-1-carboxylate <=> Benzoate. Benzoate + NADPH + H+ + Oxygen <=> (1R,6S)-1,6-Dihydroxycyclohexa-2,4-diene-1-carboxylate + NADP+ (R05622, EC 1.14.12.10). Catalysed by benzoate/toluate 1,2-dioxygenase subunit alpha: benA; benzoate/toluate 1,2-dioxygenase subunit beta: benB; benzoate/toluate 1,2-dioxygenase reductase component: benC.
* Indole <=> L-Tryptophan. L-Serine + Indole <=> L-Tryptophan + H2O (R00674, EC 4.2.1.20). Catalysed by tryptophan synthase alpha chain: trpA.
* Pyridoxal phosphate <=> Pyridoxamine phosphate. Pyridoxamine phosphate + H2O + Oxygen <=> Pyridoxal phosphate + Ammonia + Hydrogen peroxide (R00277, EC 1.4.3.5). Catalysed by pyridoxamine 5'-phosphate oxidase: pdxH.
* O-Phospho-L-serine <=> L-Cysteine. O-Phospho-L-serine + Hydrogen sulfide <=> L-Cysteine + Orthophosphate (R07274, EC 2.5.1.47). Catalysed by cysteine synthase: cysK.
* dTTP <=> dTMP. dTTP + H2O <=> dTMP + Diphosphate (R11323, EC 3.6.1.9). Catalysed by nucleoside triphosphate diphosphatase: mazG.
* Thymidine <=> dTMP. dTMP + H2O <=> Thymidine + Orthophosphate (R01569, EC 3.1.3.5). Catalysed by 5'/3'-nucleotidase: surE.
* 7,8-Diaminononanoate <=> 8-Amino-7-(carboxyamino)nonanoate. 7,8-Diaminononanoate + CO2 <=> 8-Amino-7-(carboxyamino)nonanoate (R12933, EC 6.3.3.3). Catalysed by dethiobiotin synthetase: bioD.
* 3-Hydroxypimeloyl-CoA <=> 3-Oxopimeloyl-CoA. 3-Hydroxypimeloyl-CoA + NAD+ <=> 3-Oxopimeloyl-CoA + NADH + H+ (R05305, EC 1.1.1.35). Catalysed by 3-hydroxyacyl-CoA dehydrogenase / enoyl-CoA hydratase / 3-hydroxybutyryl-CoA epimerase / enoyl-CoA isomerase: fadB.
* 3-Oxopimeloyl-CoA <=> Glutaryl-CoA. 3-Oxopimeloyl-CoA + CoA <=> Glutaryl-CoA + Acetyl-CoA (R05586, EC 2.3.1.16). Catalysed by acetyl-CoA acyltransferase: fadA.
* Urea-1-carboxylate <=> CO2. Urea-1-carboxylate + H2O <=> 2 CO2 + 2 Ammonia (R00005, EC 3.5.1.54). Catalysed by allophanate hydrolase: atzF (ABJ384_15475).
* O-Acetyl-L-serine <=> S-Sulfo-L-cysteine. O-Acetyl-L-serine + Thiosulfate <=> S-Sulfo-L-cysteine + Acetate (R03132, EC 2.5.1.144). Catalysed by S-sulfo-L-cysteine synthase (O-acetyl-L-serine-dependent): cysM (ABJ384_02550).
* S-Formylglutathione <=> Formate. S-Formylglutathione + H2O <=> Formate + Glutathione (R00527, EC 3.1.2.12). Catalysed by S-formylglutathione hydrolase: fghA (ABJ384_03135).
* Ureidoacrylate <=> Aminoacrylate. Ureidoacrylate + H2O <=> Aminoacrylate + Carbamate (R09980, EC 3.5.1.110). Catalysed by ureidoacrylate peracid hydrolase: rutB.
* Propanoate <=> Propanoyl phosphate. ATP + Propanoate <=> ADP + Propanoyl phosphate (R01353, EC 2.7.2.1). Catalysed by acetate kinase: ABJ384_12165.
* 3,4-Dihydroxymandelaldehyde <=> 3,4-Dihydroxyphenylethyleneglycol. 3,4-Dihydroxyphenylethyleneglycol + NAD+ <=> 3,4-Dihydroxymandelaldehyde + NADH + H+ (R04880, EC 1.1.1.1). Catalysed by alcohol dehydrogenase: ABJ384_11000.
* L-Glutamate 5-semialdehyde <=> L-Glutamate. L-Glutamate 5-semialdehyde + NAD+ + H2O <=> L-Glutamate + NADH + H+ (R00245, EC 1.2.1.88). Catalysed by RHH-type transcriptional regulator, proline utilization regulon repressor / proline dehydrogenase / delta 1-pyrroline-5-carboxylate dehydrogenase: putA.
* sn-Glycerol 3-phosphate <=> Glycerol. ATP + Glycerol <=> ADP + sn-Glycerol 3-phosphate (R00847, EC 2.7.1.30). Catalysed by glycerol kinase: glpK (ABJ384_03635).
* sn-Glycerol 3-phosphate <=> Glycerone phosphate. sn-Glycerol 3-phosphate + FAD <=> Glycerone phosphate + FADH2 (R00848, EC 1.1.5.3). Catalysed by glycerol-3-phosphate dehydrogenase: glpD (ABJ384_10620).
* CDP-diacylglycerol <=> Phosphatidylglycerophosphate. CDP-diacylglycerol + sn-Glycerol 3-phosphate <=> CMP + Phosphatidylglycerophosphate (R01801, EC 2.7.8.5). Catalysed by CDP-diacylglycerol---glycerol-3-phosphate 3-phosphatidyltransferase: pgsA (ABJ384_01080).
* D-Glucose 6-phosphate <=> D-Fructose 6-phosphate (R00771, EC 5.3.1.9). Catalysed by glucose-6-phosphate isomerase: pgi.
* Cys-Gly <=> Glycine + L-Cysteine. Cys-Gly + H2O <=> L-Cysteine + Glycine (R00899, EC 3.4.11.2). Catalysed by aminopeptidase N: pepN (ABJ384_08245).
* R-S-Cysteinylglycine <=> S-Substituted L-cysteine. R-S-Cysteinylglycine + H2O <=> S-Substituted L-cysteine + Glycine (R04951, EC 3.4.11.2). Catalysed by aminopeptidase N: pepN.
* Glutathione disulfide <=> Glutathione. Hydrogen peroxide + 2 Glutathione <=> Glutathione disulfide + 2 H2O (R00274, EC 1.11.1.9). Catalysed by glutathione peroxidase: ABJ384_13820.
* L-Asparagine <=> L-Aspartate. L-Asparagine + H2O <=> L-Aspartate + Ammonia (R00485, EC 3.5.1.1). Catalysed by L-asparaginase: ABJ384_12750.
* ITP <=> IMP. ITP + H2O <=> IMP + Diphosphate (R00720, EC 3.6.1.66). Catalysed by XTP/dITP diphosphohydrolase: rdgB; nucleoside triphosphate diphosphatase: mazG.
* ITP <=> IDP. ATP + IDP <=> ADP + ITP (R00722, EC 2.7.4.6). Catalysed by nucleoside-diphosphate kinase: ndk.
* Ethanol <=> Acetaldehyde. Ethanol + NAD+ <=> Acetaldehyde + NADH + H+ (R00754, EC 1.1.1.1). Catalysed by alcohol dehydrogenase: ABJ384_11000.
* Butanal <=> Butanoyl-CoA. Butanal + CoA + NAD+ <=> Butanoyl-CoA + NADH + H+ (R01172, EC 1.2.1.10, 1.2.1.87). Catalysed by acetaldehyde/propanal dehydrogenase: ABJ384_12950.
* Deoxycytidine <=> dCMP. dCMP + H2O <=> Deoxycytidine + Orthophosphate (R01664, EC 3.1.3.5). Catalysed by 5'/3'-nucleotidase: surE.
* Pyridoxal <=> Pyridoxamine. Pyridoxamine + H2O + Oxygen <=> Pyridoxal + Ammonia + Hydrogen peroxide (R01710, EC 1.4.3.5). Catalysed by pyridoxamine 5'-phosphate oxidase: pdxH.
* Pyridoxal <=> Pyridoxine. Pyridoxine + Oxygen <=> Pyridoxal + Hydrogen peroxide (R01711, EC 1.4.3.5). Catalysed by pyridoxamine 5'-phosphate oxidase: pdxH.
* Nicotinamide-beta-riboside <=> Nicotinamide D-ribonucleotide. Nicotinamide D-ribonucleotide + H2O <=> Nicotinamide-beta-riboside + Orthophosphate (R02323, EC 3.1.3.5). Catalysed by 5'/3'-nucleotidase: surE.
* Nicotinamide D-ribonucleotide <=> NAD+. NAD+ + H2O <=> AMP + Nicotinamide D-ribonucleotide (R00103, EC 3.6.1.22, 3.6.1.9). Catalysed by NAD+ diphosphatase: nudC; nucleoside triphosphate diphosphatase: mazG.
* Deoxyuridine <=> dUMP. dUMP + H2O <=> Deoxyuridine + Orthophosphate (R02102, EC 3.1.3.5). Catalysed by 5'/3'-nucleotidase: surE.
* (R)-S-Lactoylglutathione <=> Methylglyoxal. (R)-S-Lactoylglutathione <=> Glutathione + Methylglyoxal (R02530, EC 4.4.1.5). Catalysed by lactoylglutathione lyase: gloA (ABJ384_09380).
* beta-D-Fructose 6-phosphate <=> alpha-D-Glucose 6-phosphate. alpha-D-Glucose 6-phosphate <=> beta-D-Fructose 6-phosphate (R02740, EC 5.3.1.9). Catalysed by glucose-6-phosphate isomerase: pgi.
* UDP-N-acetylmuramoyl-L-alanine <=> UDP-N-acetylmuramoyl-L-alanyl-D-glutamate. ATP + UDP-N-acetylmuramoyl-L-alanine + D-Glutamate <=> ADP + Orthophosphate + UDP-N-acetylmuramoyl-L-alanyl-D-glutamate (R02783, EC 6.3.2.9). Catalysed by UDP-N-acetylmuramoylalanine--D-glutamate ligase: murD (ABJ384_13505).
* UDP-N-acetylmuramoyl-L-alanyl-gamma-D-glutamyl-L-lysine <=> UDPMurNAc(oyl-L-Ala-D-gamma-Glu-L-Lys-D-Ala-D-Ala). ATP + UDP-N-acetylmuramoyl-L-alanyl-gamma-D-glutamyl-L-lysine + D-Alanyl-D-alanine <=> ADP + Orthophosphate + UDPMurNAc(oyl-L-Ala-D-gamma-Glu-L-Lys-D-Ala-D-Ala) (R04573, EC 6.3.2.10). Catalysed by UDP-N-acetylmuramoyl-tripeptide--D-alanyl-D-alanine ligase: murF.
* MurAc(oyl-L-Ala-D-gamma-Glu-L-Lys-D-Ala-D-Ala)-diphospho-undecaprenol <=> Undecaprenyl-diphospho-N-acetylmuramoyl-(N-acetylglucosamine)-L-alanyl-gamma-D-glutamyl-L-lysyl-D-alanyl-D-alanine. MurAc(oyl-L-Ala-D-gamma-Glu-L-Lys-D-Ala-D-Ala)-diphospho-undecaprenol + UDP-N-acetyl-alpha-D-glucosamine <=> Undecaprenyl-diphospho-N-acetylmuramoyl-(N-acetylglucosamine)-L-alanyl-gamma-D-glutamyl-L-lysyl-D-alanyl-D-alanine + UDP (R05662, EC 2.4.1.227). Catalysed by UDP-N-acetylglucosamine--N-acetylmuramyl-(pentapeptide) pyrophosphoryl-undecaprenol N-acetylglucosamine transferase: murG.
* XTP <=> Xanthosine 5'-phosphate. XTP + H2O <=> Xanthosine 5'-phosphate + Diphosphate (R02720, EC 3.6.1.66). Catalysed by XTP/dITP diphosphohydrolase: rdgB.
* 3'-AMP <=> Adenosine. 3'-AMP + H2O <=> Adenosine + Orthophosphate (R01562, EC 3.1.3.6). Catalysed by 5'/3'-nucleotidase: surE.
* 3'-UMP <=> Uridine. 3'-UMP + H2O <=> Uridine + Orthophosphate (R01877, EC 3.1.3.6). Catalysed by 5'/3'-nucleotidase: surE.
* Carbamate <=> Carbamoyl phosphate. ATP + Carbamate <=> ADP + Carbamoyl phosphate (R01395, EC 6.3.5.5). Catalysed by carbamoyl-phosphate synthase large subunit: carB; carbamoyl-phosphate synthase small subunit: carA.
* Glutaminyl-tRNA <=> L-Glutamyl-tRNA(Gln). Glutaminyl-tRNA + L-Glutamate + Orthophosphate + ADP <=> L-Glutamyl-tRNA(Gln) + L-Glutamine + ATP + H2O (R03905, EC 6.3.5.7). Catalysed by aspartyl-tRNA(Asn)/glutamyl-tRNA(Gln) amidotransferase subunit B: gatB (ABJ384_11290); aspartyl-tRNA(Asn)/glutamyl-tRNA(Gln) amidotransferase subunit C: gatC (ABJ384_11280).
* 3'-CMP <=> Cytidine. 3'-CMP + H2O <=> Cytidine + Orthophosphate (R02370, EC 3.1.3.6). Catalysed by 5'/3'-nucleotidase: surE.
* 3-Hydroxyisovaleryl-CoA <=> 3-Methylcrotonyl-CoA. 3-Hydroxyisovaleryl-CoA <=> 3-Methylcrotonyl-CoA + H2O (R04137, EC 4.2.1.17). Catalysed by 3-hydroxyacyl-CoA dehydrogenase / enoyl-CoA hydratase / 3-hydroxybutyryl-CoA epimerase / enoyl-CoA isomerase: fadB.
* (2S,3S)-3-Hydroxy-2-methylbutanoyl-CoA <=> 2-Methylacetoacetyl-CoA. (2S,3S)-3-Hydroxy-2-methylbutanoyl-CoA + NAD+ <=> 2-Methylacetoacetyl-CoA + NADH + H+ (R04203, EC 1.1.1.35). Catalysed by 3-hydroxyacyl-CoA dehydrogenase / enoyl-CoA hydratase / 3-hydroxybutyryl-CoA epimerase / enoyl-CoA isomerase: fadB.
* (2S,3S)-3-Hydroxy-2-methylbutanoyl-CoA <=> 2-Methylbut-2-enoyl-CoA. (2S,3S)-3-Hydroxy-2-methylbutanoyl-CoA <=> 2-Methylbut-2-enoyl-CoA + H2O (R04204, EC 4.2.1.17). Catalysed by 3-hydroxyacyl-CoA dehydrogenase / enoyl-CoA hydratase / 3-hydroxybutyryl-CoA epimerase / enoyl-CoA isomerase: fadB.
* Phenylpropanoate <=> cis-3-(Carboxy-ethyl)-3,5-cyclo-hexadiene-1,2-diol. Phenylpropanoate + Oxygen + NADH + H+ <=> cis-3-(Carboxy-ethyl)-3,5-cyclo-hexadiene-1,2-diol + NAD+ (R06782, EC 1.14.12.19). Catalysed by 3-phenylpropionate/trans-cinnamate dioxygenase subunit alpha: hcaE; 3-phenylpropionate/trans-cinnamate dioxygenase ferredoxin component: ABJ384_05245.
* cis-3-(Carboxy-ethyl)-3,5-cyclo-hexadiene-1,2-diol <=> 3-(2,3-Dihydroxyphenyl)propanoate. cis-3-(Carboxy-ethyl)-3,5-cyclo-hexadiene-1,2-diol + NAD+ <=> 3-(2,3-Dihydroxyphenyl)propanoate + NADH + H+ (R06784, EC 1.3.1.87). Catalysed by 2,3-dihydroxy-2,3-dihydrophenylpropionate dehydrogenase: hcaB.
* Guanosine 3'-phosphate <=> Guanosine. Guanosine 3'-phosphate + H2O <=> Guanosine + Orthophosphate (R02148, EC 3.1.3.6). Catalysed by 5'/3'-nucleotidase: surE.
* trans-3-Chloroallyl aldehyde <=> trans-3-Chloro-2-propene-1-ol. trans-3-Chloro-2-propene-1-ol + NAD+ <=> trans-3-Chloroallyl aldehyde + NADH + H+ (R05233, EC 1.1.1.1). Catalysed by alcohol dehydrogenase: ABJ384_11000.
* cis-3-Chloroallyl aldehyde <=> cis-3-Chloro-2-propene-1-ol. cis-3-Chloro-2-propene-1-ol + NAD+ <=> cis-3-Chloroallyl aldehyde + NADH + H+ (R05234, EC 1.1.1.1). Catalysed by alcohol dehydrogenase: ABJ384_11000.
* 2-Fluorobenzoate <=> 2-Fluorocyclohexadiene-cis,cis-1,2-diol-1-carboxylate. 2-Fluorobenzoate + NADH + H+ + Oxygen <=> 2-Fluorocyclohexadiene-cis,cis-1,2-diol-1-carboxylate + NAD+ (R08100, EC 1.14.12.10). Catalysed by benzoate/toluate 1,2-dioxygenase subunit alpha: benA; benzoate/toluate 1,2-dioxygenase subunit beta: benB; benzoate/toluate 1,2-dioxygenase reductase component: benC.
* 3-Fluorobenzoate <=> 5-Fluorocyclohexadiene-cis,cis-1,2-diol-1-carboxylate. 3-Fluorobenzoate + NADH + H+ + Oxygen <=> 5-Fluorocyclohexadiene-cis,cis-1,2-diol-1-carboxylate + NAD+ (R08109, EC 1.14.12.10). Catalysed by benzoate/toluate 1,2-dioxygenase subunit alpha: benA; benzoate/toluate 1,2-dioxygenase subunit beta: benB; benzoate/toluate 1,2-dioxygenase reductase component: benC.
* 5-Fluorocyclohexadiene-cis,cis-1,2-diol-1-carboxylate <=> 4-Fluorocatechol. 5-Fluorocyclohexadiene-cis,cis-1,2-diol-1-carboxylate + NAD+ <=> 4-Fluorocatechol + NADH + CO2 + H+ (R08112, EC 1.3.1.25). Catalysed by dihydroxycyclohexadiene carboxylate dehydrogenase: benD.
* 4-Fluorocatechol <=> 3-Fluoro-cis,cis-muconate. 4-Fluorocatechol + Oxygen <=> 3-Fluoro-cis,cis-muconate (R08115, EC 1.13.11.1). Catalysed by catechol 1,2-dioxygenase: catA.
* 4-Fluorobenzoate <=> 4-Fluorocyclohexadiene-cis,cis-1,2-diol-1-carboxylate. 4-Fluorobenzoate + NADH + H+ + Oxygen <=> 4-Fluorocyclohexadiene-cis,cis-1,2-diol-1-carboxylate + NAD+ (R08110, EC 1.14.12.10). Catalysed by benzoate/toluate 1,2-dioxygenase subunit alpha: benA; benzoate/toluate 1,2-dioxygenase subunit beta: benB; benzoate/toluate 1,2-dioxygenase reductase component: benC.
* 4-Fluorocyclohexadiene-cis,cis-1,2-diol-1-carboxylate <=> 4-Fluorocatechol. 4-Fluorocyclohexadiene-cis,cis-1,2-diol-1-carboxylate + NAD+ <=> 4-Fluorocatechol + NADH + CO2 + H+ (R08113, EC 1.3.1.25). Catalysed by dihydroxycyclohexadiene carboxylate dehydrogenase: benD.
* (S)-2-Aminobutanoate <=> gamma-L-Glutamyl-L-2-aminobutyrate. ATP + L-Glutamate + (S)-2-Aminobutanoate <=> ADP + Orthophosphate + gamma-L-Glutamyl-L-2-aminobutyrate (R10993, EC 6.3.2.2). Catalysed by glutamate---cysteine ligase: gshA.
* gamma-L-Glutamyl-L-2-aminobutyrate <=> Ophthalmate. ATP + gamma-L-Glutamyl-L-2-aminobutyrate + Glycine <=> ADP + Orthophosphate + Ophthalmate (R10994, EC 6.3.2.3). Catalysed by glutathione synthase: gshB.

[Other genes on the map]
* cydX (ABJ384_06855): cytochrome bd-I ubiquinol oxidase subunit X [K00424; EC 7.1.1.7]
* atpE (ABJ384_13880): F-type H+-transporting ATPase subunit c [K02110]
* atpA (ABJ384_13865): F-type H+/Na+-transporting ATPase subunit alpha [K02111; EC 7.1.2.2, 7.2.2.1]
* atpD (ABJ384_13855): F-type H+/Na+-transporting ATPase subunit beta [K02112; EC 7.1.2.2, 7.2.2.1]
* atpG (ABJ384_13860): F-type H+-transporting ATPase subunit gamma [K02115]
* ftsI (ABJ384_01430): cell division protein FtsI (penicillin-binding protein 3) [K03587; EC 3.4.16.4]
* mrcB (ABJ384_09175): penicillin-binding protein 1B [K05365; EC 2.4.99.28, 3.4.16.4]
* ponA (ABJ384_01455): penicillin-binding protein 1A [K05366; EC 2.4.99.28, 3.4.16.4]
* mrdA (ABJ384_10515): penicillin-binding protein 2 [K05515; EC 3.4.16.4]
* ABJ384_00250: acyl-CoA desaturase [K22769; EC 1.14.19.-]

[Modules complete in this genome]
* Shikimate pathway, phosphoenolpyruvate + erythrose-4P => chorismate (M00022)
* Tryptophan biosynthesis, chorismate => tryptophan (M00023)
* Phenylalanine biosynthesis, chorismate => phenylpyruvate => phenylalanine (M00024)
* Histidine biosynthesis, PRPP => histidine (M00026)
* De novo purine biosynthesis, PRPP + glutamine => IMP (M00048)
* Adenine ribonucleotide biosynthesis, IMP => ADP,ATP (M00049)
* CMP-KDO biosynthesis, ribulose-5P => CMP-KDO (M00063)
* NADH:quinone oxidoreductase, prokaryotes (M00144)
* Succinate dehydrogenase, prokaryotes (M00149)
* Citrate cycle, first carbon oxidation, oxaloacetate => 2-oxoglutarate (M00010)
* Citrate cycle, second carbon oxidation, 2-oxoglutarate => oxaloacetate (M00011)
* Glyoxylate cycle (M00012)
* Gluconeogenesis, oxaloacetate => fructose-6P (M00003)
* Glutathione biosynthesis, glutamate => glutathione (M00118)
* Pentose phosphate pathway, non-oxidative phase, fructose-6P => ribose-5P (M00007)
* Lysine biosynthesis, succinyl-DAP pathway, aspartate => lysine (M00016)
* Coenzyme A biosynthesis, pantothenate => CoA (M00120)
* Benzoate degradation, benzoate => catechol / methylbenzoate => methylcatechol (M00551)
* Isoleucine biosynthesis, threonine => 2-oxobutanoate => isoleucine (M00570)
* Pimeloyl-ACP biosynthesis, BioC-BioH pathway, malonyl-ACP => pimeloyl-ACP (M00572)
* F-type ATPase, prokaryotes and chloroplasts (M00157)
* Phosphate acetyltransferase-acetate kinase pathway, acetyl-CoA => acetate (M00579)
* Leucine biosynthesis, 2-oxoisovalerate => 2-oxoisocaproate (M00432)
* beta-Oxidation (M00087)
* Phosphatidylethanolamine (PE) biosynthesis, PA => PS => PE (M00093)
* Arginine biosynthesis, ornithine => arginine (M00844)
* Lipoic acid biosynthesis, plants and bacteria, octanoyl-ACP => dihydrolipoyl-E2/H (M00881)
* Pyrimidine deoxyribonucleotide biosynthesis, UDP => dTTP (M00938)
* Proline degradation, proline => glutamate (M00970)
* UDP-GlcNAc biosynthesis, prokaryotes, Fru-6P => UDP-GlcNAc (M00909)
* UDP-MurNAc biosynthesis, Fru-6P => UDP-MurNAc (M00995)
* PreQ1 biosynthesis, GTP => 7-Aminomethyl-7-deazaguanine (M00988)
* UDP-ManNAcA biosynthesis, UDP-GlcNAc => UDP-ManNAcA (M01014)
* Methylcitrate cycle (M00982)
